Reactions with no subsystem in Homo sapiens (part 5 of 6)
Subsystem of ecModel (SysBioChalmers/EnzymeConstrained_humanModels), a genome-scale metabolic model of Homo sapiens. It holds 2687 reactions and 2687 genes.

- => prot_Q8IWX5 in the extracellular. prot_Q8IWX5_exchange, encoded by SGPP2.
- => prot_Q8IX04 in the extracellular. prot_Q8IX04_exchange, encoded by UEVLD.
- => prot_Q8IXJ6 in the extracellular. prot_Q8IXJ6_exchange, encoded by SIRT2.
- => prot_Q8IXK2 in the extracellular. prot_Q8IXK2_exchange, encoded by GALNT12.
- => prot_Q8IXW5 in the extracellular. prot_Q8IXW5_exchange, encoded by RPAP2.
- => prot_Q8IY17 in the extracellular. prot_Q8IY17_exchange, encoded by PNPLA6.
- => prot_Q8IY26 in the extracellular. prot_Q8IY26_exchange, encoded by PLPP6.
- => prot_Q8IYK4 in the extracellular. prot_Q8IYK4_exchange, encoded by COLGALT2.
- => prot_Q8IYP9 in the extracellular. prot_Q8IYP9_exchange, encoded by ZDHHC23.
- => prot_Q8IYT8 in the extracellular. prot_Q8IYT8_exchange, encoded by ULK2.
- => prot_Q8IZ52 in the extracellular. prot_Q8IZ52_exchange, encoded by CHPF.
- => prot_Q8IZD2 in the extracellular. prot_Q8IZD2_exchange, encoded by KMT2E.
- => prot_Q8IZL9 in the extracellular. prot_Q8IZL9_exchange, encoded by CDK20.
- => prot_Q8IZN3 in the extracellular. prot_Q8IZN3_exchange, encoded by ZDHHC14.
- => prot_Q8IZP7 in the extracellular. prot_Q8IZP7_exchange, encoded by HS6ST3.
- => prot_Q8IZT8 in the extracellular. prot_Q8IZT8_exchange, encoded by HS3ST5.
- => prot_Q8IZV5 in the extracellular. prot_Q8IZV5_exchange, encoded by RDH10.
- => prot_Q8N0V5 in the extracellular. prot_Q8N0V5_exchange, encoded by GCNT2.
- => prot_Q8N0W3 in the extracellular. prot_Q8N0W3_exchange, encoded by FCSK.
- => prot_Q8N0X4 in the extracellular. prot_Q8N0X4_exchange, encoded by CLYBL.
- => prot_Q8N0Y7 in the extracellular. prot_Q8N0Y7_exchange, encoded by PGAM4.
- => prot_Q8N118 in the extracellular. prot_Q8N118_exchange, encoded by CYP4X1.
- => prot_Q8N142 in the extracellular. prot_Q8N142_exchange, encoded by ADSS1.
- => prot_Q8N159 in the extracellular. prot_Q8N159_exchange, encoded by NAGS.
- => prot_Q8N1F7 in the extracellular. prot_Q8N1F7_exchange, encoded by NUP93.
- => prot_Q8N1Q1 in the extracellular. prot_Q8N1Q1_exchange, encoded by CA13.
- => prot_Q8N2A8 in the extracellular. prot_Q8N2A8_exchange, encoded by PLD6.
- => prot_Q8N2K0 in the extracellular. prot_Q8N2K0_exchange, encoded by ABHD12.
- => prot_Q8N335 in the extracellular. prot_Q8N335_exchange, encoded by GPD1L.
- => prot_Q8N3E9 in the extracellular. prot_Q8N3E9_exchange, encoded by PLCD3.
- => prot_Q8N3J5 in the extracellular. prot_Q8N3J5_exchange, encoded by PPM1K.
- => prot_Q8N3T1 in the extracellular. prot_Q8N3T1_exchange, encoded by GALNT15.
- => prot_Q8N3Y7 in the extracellular. prot_Q8N3Y7_exchange, encoded by SDR16C5.
- => prot_Q8N428 in the extracellular. prot_Q8N428_exchange, encoded by GALNT16.
- => prot_Q8N4A0 in the extracellular. prot_Q8N4A0_exchange, encoded by GALNT4.
- => prot_Q8N4C8 in the extracellular. prot_Q8N4C8_exchange, encoded by MINK1.
- => prot_Q8N4E7 in the extracellular. prot_Q8N4E7_exchange, encoded by FTMT.
- => prot_Q8N4L2 in the extracellular. prot_Q8N4L2_exchange, encoded by PIP4P2.
- => prot_Q8N4Q0 in the extracellular. prot_Q8N4Q0_exchange, encoded by PTGR3.
- => prot_Q8N4T0 in the extracellular. prot_Q8N4T0_exchange, encoded by CPA6.
- => prot_Q8N4T8 in the extracellular. prot_Q8N4T8_exchange, encoded by CBR4.
- => prot_Q8N568 in the extracellular. prot_Q8N568_exchange, encoded by DCLK2.
- => prot_Q8N5B7 in the extracellular. prot_Q8N5B7_exchange, encoded by CERS5.
- => prot_Q8N5D6 in the extracellular. prot_Q8N5D6_exchange, encoded by GBGT1.
- => prot_Q8N5M1 in the extracellular. prot_Q8N5M1_exchange, encoded by ATPAF2.
- => prot_Q8N5S9 in the extracellular. prot_Q8N5S9_exchange, encoded by CAMKK1.
- => prot_Q8N5Z0 in the extracellular. prot_Q8N5Z0_exchange, encoded by AADAT.
- => prot_Q8N6G5 in the extracellular. prot_Q8N6G5_exchange, encoded by CSGALNACT2.
- => prot_Q8N6M5 in the extracellular. prot_Q8N6M5_exchange, encoded by ALLC.
- => prot_Q8N6T7 in the extracellular. prot_Q8N6T7_exchange, encoded by SIRT6.
- => prot_Q8N752 in the extracellular. prot_Q8N752_exchange, encoded by CSNK1A1L.
- => prot_Q8N8M0 in the extracellular. prot_Q8N8M0_exchange, encoded by NAT16.
- => prot_Q8N8Y2 in the extracellular. prot_Q8N8Y2_exchange, encoded by ATP6V0D2.
- => prot_Q8N961 in the extracellular. prot_Q8N961_exchange, encoded by ABTB2.
- => prot_Q8N966 in the extracellular. prot_Q8N966_exchange, encoded by ZDHHC22.
- => prot_Q8N9F0 in the extracellular. prot_Q8N9F0_exchange, encoded by ASPNAT.
- => prot_Q8N9L9 in the extracellular. prot_Q8N9L9_exchange, encoded by ACOT4.
- => prot_Q8NB16 in the extracellular. prot_Q8NB16_exchange, encoded by MLKL.
- => prot_Q8NB49 in the extracellular. prot_Q8NB49_exchange, encoded by ATP11C.
- => prot_Q8NBE8 in the extracellular. prot_Q8NBE8_exchange, encoded by ENSG00000213160.
- => prot_Q8NBJ5 in the extracellular. prot_Q8NBJ5_exchange, encoded by COLGALT1.
- => prot_Q8NBL1 in the extracellular. prot_Q8NBL1_exchange, encoded by POGLUT1.
- => prot_Q8NBM4 in the extracellular. prot_Q8NBM4_exchange, encoded by UBAC2.
- => prot_Q8NBN7 in the extracellular. prot_Q8NBN7_exchange, encoded by RDH13.
- => prot_Q8NBQ5 in the extracellular. prot_Q8NBQ5_exchange, encoded by HSD17B11.
- => prot_Q8NBV4 in the extracellular. prot_Q8NBV4_exchange, encoded by PLPP7.
- => prot_Q8NBX0 in the extracellular. prot_Q8NBX0_exchange, encoded by SCCPDH.
- => prot_Q8NBZ7 in the extracellular. prot_Q8NBZ7_exchange, encoded by UXS1.
- => prot_Q8NCC3 in the extracellular. prot_Q8NCC3_exchange, encoded by PLA2G15.
- => prot_Q8NCE2 in the extracellular. prot_Q8NCE2_exchange, encoded by MTMR14.
- => prot_Q8NCG5 in the extracellular. prot_Q8NCG5_exchange, encoded by CHST4.
- => prot_Q8NCG7 in the extracellular. prot_Q8NCG7_exchange, encoded by DAGLB.
- => prot_Q8NCH0 in the extracellular. prot_Q8NCH0_exchange, encoded by CHST14.
- => prot_Q8NCJ5 in the extracellular. prot_Q8NCJ5_exchange, encoded by SPRYD3.
- => prot_Q8NCL4 in the extracellular. prot_Q8NCL4_exchange, encoded by GALNT6.
- => prot_Q8NCN5 in the extracellular. prot_Q8NCN5_exchange, encoded by PDPR.
- => prot_Q8NCR0 in the extracellular. prot_Q8NCR0_exchange, encoded by B3GALNT2.
- => prot_Q8NCW6 in the extracellular. prot_Q8NCW6_exchange, encoded by GALNT11.
- => prot_Q8NDV1 in the extracellular. prot_Q8NDV1_exchange, encoded by ST6GALNAC3.
- => prot_Q8NE62 in the extracellular. prot_Q8NE62_exchange, encoded by CHDH.
- => prot_Q8NEB5 in the extracellular. prot_Q8NEB5_exchange, encoded by PLPP5.
- => prot_Q8NEB9 in the extracellular. prot_Q8NEB9_exchange, encoded by PIK3C3.
- => prot_Q8NEJ0 in the extracellular. prot_Q8NEJ0_exchange, encoded by DUSP18.
- => prot_Q8NER5 in the extracellular. prot_Q8NER5_exchange, encoded by ACVR1C.
- => prot_Q8NET6 in the extracellular. prot_Q8NET6_exchange, encoded by CHST13.
- => prot_Q8NEV4 in the extracellular. prot_Q8NEV4_exchange, encoded by MYO3A.
- => prot_Q8NEX9 in the extracellular. prot_Q8NEX9_exchange, encoded by SDR9C7.
- => prot_Q8NEY4 in the extracellular. prot_Q8NEY4_exchange, encoded by ATP6V1C2.
- => prot_Q8NEZ4 in the extracellular. prot_Q8NEZ4_exchange, encoded by KMT2C.
- => prot_Q8NF37 in the extracellular. prot_Q8NF37_exchange, encoded by LPCAT1.
- => prot_Q8NFF5 in the extracellular. prot_Q8NFF5_exchange, encoded by FLAD1.
- => prot_Q8NFH3 in the extracellular. prot_Q8NFH3_exchange, encoded by NUP43.
- => prot_Q8NFH4 in the extracellular. prot_Q8NFH4_exchange, encoded by NUP37.
- => prot_Q8NFH5 in the extracellular. prot_Q8NFH5_exchange, encoded by NUP35.
- => prot_Q8NFI3 in the extracellular. prot_Q8NFI3_exchange, encoded by ENGASE.
- => prot_Q8NFL0 in the extracellular. prot_Q8NFL0_exchange, encoded by B3GNT7.
- => prot_Q8NFM4 in the extracellular. prot_Q8NFM4_exchange, encoded by ADCY4.
- => prot_Q8NFP7 in the extracellular. prot_Q8NFP7_exchange, encoded by NUDT10.
- => prot_Q8NFU5 in the extracellular. prot_Q8NFU5_exchange, encoded by IPMK.
- => prot_Q8NFW8 in the extracellular. prot_Q8NFW8_exchange, encoded by CMAS.
- => prot_Q8NG66 in the extracellular. prot_Q8NG66_exchange, encoded by NEK11.
- => prot_Q8NHS2 in the extracellular. prot_Q8NHS2_exchange, encoded by GOT1L1.
- => prot_Q8NHU3 in the extracellular. prot_Q8NHU3_exchange, encoded by SGMS2.
- => prot_Q8NHY0 in the extracellular. prot_Q8NHY0_exchange, encoded by B4GALNT2.
- => prot_Q8TAS1 in the extracellular. prot_Q8TAS1_exchange, encoded by UHMK1.
- => prot_Q8TB92 in the extracellular. prot_Q8TB92_exchange, encoded by HMGCLL1.
- => prot_Q8TBE9 in the extracellular. prot_Q8TBE9_exchange, encoded by NANP.
- => prot_Q8TBF5 in the extracellular. prot_Q8TBF5_exchange, encoded by PIGX.
- => prot_Q8TBG4 in the extracellular. prot_Q8TBG4_exchange, encoded by ETNPPL.
- => prot_Q8TBX8 in the extracellular. prot_Q8TBX8_exchange, encoded by PIP4K2C.
- => prot_Q8TC12 in the extracellular. prot_Q8TC12_exchange, encoded by RDH11.
- => prot_Q8TCD5 in the extracellular. prot_Q8TCD5_exchange, encoded by NT5C.
- => prot_Q8TCD6 in the extracellular. prot_Q8TCD6_exchange, encoded by PHOSPHO2.
- => prot_Q8TCG2 in the extracellular. prot_Q8TCG2_exchange, encoded by PI4K2B.
- => prot_Q8TCG5 in the extracellular. prot_Q8TCG5_exchange, encoded by CPT1C.
- => prot_Q8TCJ2 in the extracellular. prot_Q8TCJ2_exchange, encoded by STT3B.
- => prot_Q8TCS8 in the extracellular. prot_Q8TCS8_exchange, encoded by PNPT1.
- => prot_Q8TCT0 in the extracellular. prot_Q8TCT0_exchange, encoded by CERK.
- => prot_Q8TCT1 in the extracellular. prot_Q8TCT1_exchange, encoded by PHOSPHO1.
- => prot_Q8TD08 in the extracellular. prot_Q8TD08_exchange, encoded by MAPK15.
- => prot_Q8TD19 in the extracellular. prot_Q8TD19_exchange, encoded by NEK9.
- => prot_Q8TD30 in the extracellular. prot_Q8TD30_exchange, encoded by GPT2.
- => prot_Q8TDC3 in the extracellular. prot_Q8TDC3_exchange, encoded by BRSK1.
- => prot_Q8TDN7 in the extracellular. prot_Q8TDN7_exchange, encoded by ACER1.
- => prot_Q8TDQ7 in the extracellular. prot_Q8TDQ7_exchange, encoded by GNPDA2.
- => prot_Q8TDR2 in the extracellular. prot_Q8TDR2_exchange, encoded by STK35.
- => prot_Q8TDX5 in the extracellular. prot_Q8TDX5_exchange, encoded by ACMSD.
- => prot_Q8TDX6 in the extracellular. prot_Q8TDX6_exchange, encoded by CSGALNACT1.
- => prot_Q8TDX7 in the extracellular. prot_Q8TDX7_exchange, encoded by NEK7.
- => prot_Q8TE04 in the extracellular. prot_Q8TE04_exchange, encoded by PANK1.
- => prot_Q8TE77 in the extracellular. prot_Q8TE77_exchange, encoded by SSH3.
- => prot_Q8TE99 in the extracellular. prot_Q8TE99_exchange, encoded by PXYLP1.
- => prot_Q8TED1 in the extracellular. prot_Q8TED1_exchange, encoded by GPX8.
- => prot_Q8TEK3 in the extracellular. prot_Q8TEK3_exchange, encoded by DOT1L.
- => prot_Q8TEM1 in the extracellular. prot_Q8TEM1_exchange, encoded by NUP210.
- => prot_Q8TEQ8 in the extracellular. prot_Q8TEQ8_exchange, encoded by PIGO.
- => prot_Q8TET4 in the extracellular. prot_Q8TET4_exchange, encoded by GANC.
- => prot_Q8WTR2 in the extracellular. prot_Q8WTR2_exchange, encoded by DUSP19.
- => prot_Q8WTS1 in the extracellular. prot_Q8WTS1_exchange, encoded by ABHD5.
- => prot_Q8WTS6 in the extracellular. prot_Q8WTS6_exchange, encoded by ENSG00000145391.
- => prot_Q8WTX9 in the extracellular. prot_Q8WTX9_exchange, encoded by ZDHHC1.
- => prot_Q8WU03 in the extracellular. prot_Q8WU03_exchange, encoded by GLYATL2.
- => prot_Q8WU08 in the extracellular. prot_Q8WU08_exchange, encoded by STK32A.
- => prot_Q8WUD6 in the extracellular. prot_Q8WUD6_exchange, encoded by CHPT1.
- => prot_Q8WUK0 in the extracellular. prot_Q8WUK0_exchange, encoded by PTPMT1.
- => prot_Q8WUM0 in the extracellular. prot_Q8WUM0_exchange, encoded by NUP133.
- => prot_Q8WUS8 in the extracellular. prot_Q8WUS8_exchange, encoded by SDR42E1.
- => prot_Q8WUY8 in the extracellular. prot_Q8WUY8_exchange, encoded by NAT14.
- => prot_Q8WVB3 in the extracellular. prot_Q8WVB3_exchange, encoded by HEXD.
- => prot_Q8WVQ1 in the extracellular. prot_Q8WVQ1_exchange, encoded by CANT1.
- => prot_Q8WVX9 in the extracellular. prot_Q8WVX9_exchange, encoded by FAR1.
- => prot_Q8WVY7 in the extracellular. prot_Q8WVY7_exchange, encoded by UBLCP1.
- => prot_Q8WVZ1 in the extracellular. prot_Q8WVZ1_exchange, encoded by ZDHHC19.
- => prot_Q8WW27 in the extracellular. prot_Q8WW27_exchange, encoded by APOBEC4.
- => prot_Q8WWQ2 in the extracellular. prot_Q8WWQ2_exchange, encoded by HPSE2.
- => prot_Q8WWR8 in the extracellular. prot_Q8WWR8_exchange, encoded by NEU4.
- => prot_Q8WWY3 in the extracellular. prot_Q8WWY3_exchange, encoded by PRPF31.
- => prot_Q8WXE1 in the extracellular. prot_Q8WXE1_exchange, encoded by ENSG00000164053.
- => prot_Q8WXI4 in the extracellular. prot_Q8WXI4_exchange, encoded by ACOT11.
- => prot_Q8WXK4 in the extracellular. prot_Q8WXK4_exchange, encoded by ASB12.
- => prot_Q8WXQ8 in the extracellular. prot_Q8WXQ8_exchange, encoded by CPA5.
- => prot_Q8WXR4 in the extracellular. prot_Q8WXR4_exchange, encoded by MYO3B.
- => prot_Q8WY54 in the extracellular. prot_Q8WY54_exchange, encoded by PPM1E.
- => prot_Q8WYK0 in the extracellular. prot_Q8WYK0_exchange, encoded by ACOT12.
- => prot_Q8WYL5 in the extracellular. prot_Q8WYL5_exchange, encoded by SSH1.
- => prot_Q8WYR1 in the extracellular. prot_Q8WYR1_exchange, encoded by PIK3R5.
- => prot_Q8WZ04 in the extracellular. prot_Q8WZ04_exchange, encoded by LRRC51.
- => prot_Q8WZ42 in the extracellular. prot_Q8WZ42_exchange, encoded by TTN.
- => prot_Q8WZA1 in the extracellular. prot_Q8WZA1_exchange, encoded by POMGNT1.
- => prot_Q92185 in the extracellular. prot_Q92185_exchange, encoded by ST8SIA1.
- => prot_Q92187 in the extracellular. prot_Q92187_exchange, encoded by ST8SIA4.
- => prot_Q92506 in the extracellular. prot_Q92506_exchange, encoded by HSD17B8.
- => prot_Q92521 in the extracellular. prot_Q92521_exchange, encoded by PIGB.
- => prot_Q92523 in the extracellular. prot_Q92523_exchange, encoded by CPT1B.
- => prot_Q92535 in the extracellular. prot_Q92535_exchange, encoded by PIGC.
- => prot_Q92539 in the extracellular. prot_Q92539_exchange, encoded by LPIN2.
- => prot_Q92551 in the extracellular. prot_Q92551_exchange, encoded by IP6K1.
- => prot_Q92562 in the extracellular. prot_Q92562_exchange, encoded by FIG4.
- => prot_Q92569 in the extracellular. prot_Q92569_exchange, encoded by PIK3R3.
- => prot_Q92604 in the extracellular. prot_Q92604_exchange, encoded by LPGAT1.
- => prot_Q92621 in the extracellular. prot_Q92621_exchange, encoded by NUP205.
- => prot_Q92626 in the extracellular. prot_Q92626_exchange, encoded by PXDN.
- => prot_Q92630 in the extracellular. prot_Q92630_exchange, encoded by DYRK2.
- => prot_Q92643 in the extracellular. prot_Q92643_exchange, encoded by PIGK.
- => prot_Q92685 in the extracellular. prot_Q92685_exchange, encoded by ALG3.
- => prot_Q92729 in the extracellular. prot_Q92729_exchange, encoded by PTPRU.
- => prot_Q92772 in the extracellular. prot_Q92772_exchange, encoded by CDKL2.
- => prot_Q92781 in the extracellular. prot_Q92781_exchange, encoded by RDH5.
- => prot_Q92800 in the extracellular. prot_Q92800_exchange, encoded by EZH1.
- => prot_Q92813 in the extracellular. prot_Q92813_exchange, encoded by DIO2.
- => prot_Q92819 in the extracellular. prot_Q92819_exchange, encoded by HAS2.
- => prot_Q92820 in the extracellular. prot_Q92820_exchange, encoded by GGH.
- => prot_Q92835 in the extracellular. prot_Q92835_exchange, encoded by INPP5D.
- => prot_Q92839 in the extracellular. prot_Q92839_exchange, encoded by HAS1.
- => prot_Q92871 in the extracellular. prot_Q92871_exchange, encoded by PMM1.
- => prot_Q92887 in the extracellular. prot_Q92887_exchange, encoded by ABCC2.
- => prot_Q92903 in the extracellular. prot_Q92903_exchange, encoded by CDS1.
- => prot_Q92918 in the extracellular. prot_Q92918_exchange, encoded by MAP4K1.
- => prot_Q92932 in the extracellular. prot_Q92932_exchange, encoded by PTPRN2.
- => prot_Q92935 in the extracellular. prot_Q92935_exchange, encoded by EXTL1.
- => prot_Q92947 in the extracellular. prot_Q92947_exchange, encoded by GCDH.
- => prot_Q92988 in the extracellular. prot_Q92988_exchange, encoded by DLX4.
- => prot_Q93015 in the extracellular. prot_Q93015_exchange, encoded by NAA80.
- => prot_Q93050 in the extracellular. prot_Q93050_exchange, encoded by ATP6V0A1.
- => prot_Q93063 in the extracellular. prot_Q93063_exchange, encoded by EXT2.
- => prot_Q93070 in the extracellular. prot_Q93070_exchange, encoded by ART4.
- => prot_Q93084 in the extracellular. prot_Q93084_exchange, encoded by ATP2A3.
- => prot_Q93088 in the extracellular. prot_Q93088_exchange, encoded by BHMT.
- => prot_Q93096 in the extracellular. prot_Q93096_exchange, encoded by PTP4A1.
- => prot_Q93099 in the extracellular. prot_Q93099_exchange, encoded by HGD.
- => prot_Q93100 in the extracellular. prot_Q93100_exchange, encoded by PHKB.
- => prot_Q969F9 in the extracellular. prot_Q969F9_exchange, encoded by HPS3.
- => prot_Q969G6 in the extracellular. prot_Q969G6_exchange, encoded by RFK.
- => prot_Q969I3 in the extracellular. prot_Q969I3_exchange, encoded by GLYATL1.
- => prot_Q969K7 in the extracellular. prot_Q969K7_exchange, encoded by TMEM54.
- => prot_Q969N2 in the extracellular. prot_Q969N2_exchange, encoded by PIGT.
- => prot_Q969S9 in the extracellular. prot_Q969S9_exchange, encoded by GFM2.
- => prot_Q969T7 in the extracellular. prot_Q969T7_exchange, encoded by NT5C3B.
- => prot_Q969W1 in the extracellular. prot_Q969W1_exchange, encoded by ZDHHC16.
- => prot_Q969X2 in the extracellular. prot_Q969X2_exchange, encoded by ST6GALNAC6.
- => prot_Q96A05 in the extracellular. prot_Q96A05_exchange, encoded by ATP6V1E2.
- => prot_Q96A11 in the extracellular. prot_Q96A11_exchange, encoded by GAL3ST3.
- => prot_Q96AB6 in the extracellular. prot_Q96AB6_exchange, encoded by NTAN1.
- => prot_Q96AD5 in the extracellular. prot_Q96AD5_exchange, encoded by PNPLA2.
- => prot_Q96AT9 in the extracellular. prot_Q96AT9_exchange, encoded by RPE.
- => prot_Q96BR1 in the extracellular. prot_Q96BR1_exchange, encoded by SGK3.
- => prot_Q96BZ4 in the extracellular. prot_Q96BZ4_exchange, encoded by PLD4.
- => prot_Q96C11 in the extracellular. prot_Q96C11_exchange, encoded by FGGY.
- => prot_Q96C23 in the extracellular. prot_Q96C23_exchange, encoded by GALM.
- => prot_Q96C36 in the extracellular. prot_Q96C36_exchange, encoded by PYCR2.
- => prot_Q96C45 in the extracellular. prot_Q96C45_exchange, encoded by ULK4.
- => prot_Q96CD2 in the extracellular. prot_Q96CD2_exchange, encoded by PPCDC.
- => prot_Q96CM8 in the extracellular. prot_Q96CM8_exchange, encoded by ACSF2.
- => prot_Q96DU7 in the extracellular. prot_Q96DU7_exchange, encoded by ITPKC.
- => prot_Q96EB6 in the extracellular. prot_Q96EB6_exchange, encoded by SIRT1.
- => prot_Q96EF0 in the extracellular. prot_Q96EF0_exchange, encoded by MTMR8.
- => prot_Q96EK6 in the extracellular. prot_Q96EK6_exchange, encoded by GNPNAT1.
- => prot_Q96EU7 in the extracellular. prot_Q96EU7_exchange, encoded by C1GALT1C1.
- => prot_Q96EY8 in the extracellular. prot_Q96EY8_exchange, encoded by MMAB.
- => prot_Q96F10 in the extracellular. prot_Q96F10_exchange, encoded by SAT2.
- => prot_Q96F25 in the extracellular. prot_Q96F25_exchange, encoded by ALG14.
- => prot_Q96FL9 in the extracellular. prot_Q96FL9_exchange, encoded by GALNT14.
- => prot_Q96G03 in the extracellular. prot_Q96G03_exchange, encoded by PGM2.
- => prot_Q96G23 in the extracellular. prot_Q96G23_exchange, encoded by CERS2.
- => prot_Q96G61 in the extracellular. prot_Q96G61_exchange, encoded by NUDT11.
- => prot_Q96GA7 in the extracellular. prot_Q96GA7_exchange, encoded by SDSL.
- => prot_Q96GD0 in the extracellular. prot_Q96GD0_exchange, encoded by PDXP.
- => prot_Q96GD4 in the extracellular. prot_Q96GD4_exchange, encoded by AURKB.
- => prot_Q96GM1 in the extracellular. prot_Q96GM1_exchange, encoded by PLPPR2.
- => prot_Q96GP6 in the extracellular. prot_Q96GP6_exchange, encoded by SCARF2.
- => prot_Q96GR2 in the extracellular. prot_Q96GR2_exchange, encoded by ACSBG1.
- => prot_Q96GR4 in the extracellular. prot_Q96GR4_exchange, encoded by ZDHHC12.
- => prot_Q96GW9 in the extracellular. prot_Q96GW9_exchange, encoded by MARS2.
- => prot_Q96GX5 in the extracellular. prot_Q96GX5_exchange, encoded by MASTL.
- => prot_Q96GX9 in the extracellular. prot_Q96GX9_exchange, encoded by APIP.
- => prot_Q96H96 in the extracellular. prot_Q96H96_exchange, encoded by COQ2.
- => prot_Q96HA8 in the extracellular. prot_Q96HA8_exchange, encoded by NTAQ1.
- => prot_Q96HD9 in the extracellular. prot_Q96HD9_exchange, encoded by ACY3.
- => prot_Q96HN2 in the extracellular. prot_Q96HN2_exchange, encoded by AHCYL2.
- => prot_Q96HS1 in the extracellular. prot_Q96HS1_exchange, encoded by PGAM5.
- => prot_Q96HY7 in the extracellular. prot_Q96HY7_exchange, encoded by DHTKD1.
- => prot_Q96I15 in the extracellular. prot_Q96I15_exchange, encoded by SCLY.
- => prot_Q96I23 in the extracellular. prot_Q96I23_exchange, encoded by PYURF.
- => prot_Q96I59 in the extracellular. prot_Q96I59_exchange, encoded by NARS2.
- => prot_Q96I99 in the extracellular. prot_Q96I99_exchange, encoded by SUCLG2.
- => prot_Q96IJ6 in the extracellular. prot_Q96IJ6_exchange, encoded by GMPPA.
- => prot_Q96IV6 in the extracellular. prot_Q96IV6_exchange, encoded by FAXDC2.
- => prot_Q96IX5 in the extracellular. prot_Q96IX5_exchange, encoded by ATP5MK.
- => prot_Q96J66 in the extracellular. prot_Q96J66_exchange, encoded by ABCC11.
- => prot_Q96J92 in the extracellular. prot_Q96J92_exchange, encoded by WNK4.
- => prot_Q96JF0 in the extracellular. prot_Q96JF0_exchange, encoded by ST6GAL2.
- => prot_Q96K12 in the extracellular. prot_Q96K12_exchange, encoded by FAR2.
- => prot_Q96KB5 in the extracellular. prot_Q96KB5_exchange, encoded by PBK.
- => prot_Q96KN2 in the extracellular. prot_Q96KN2_exchange, encoded by CNDP1.
- => prot_Q96KP4 in the extracellular. prot_Q96KP4_exchange, encoded by CNDP2.
- => prot_Q96KQ7 in the extracellular. prot_Q96KQ7_exchange, encoded by EHMT2.
- => prot_Q96L15 in the extracellular. prot_Q96L15_exchange, encoded by ART5.
- => prot_Q96L34 in the extracellular. prot_Q96L34_exchange, encoded by MARK4.
- => prot_Q96L58 in the extracellular. prot_Q96L58_exchange, encoded by B3GALT6.
- => prot_Q96L73 in the extracellular. prot_Q96L73_exchange, encoded by NSD1.
- => prot_Q96LB4 in the extracellular. prot_Q96LB4_exchange, encoded by ATP6V1G3.
- => prot_Q96LZ3 in the extracellular. prot_Q96LZ3_exchange, encoded by PPP3R2.
- => prot_Q96M32 in the extracellular. prot_Q96M32_exchange, encoded by AK7.
- => prot_Q96M60 in the extracellular. prot_Q96M60_exchange, encoded by FAM227B.
- => prot_Q96MA6 in the extracellular. prot_Q96MA6_exchange, encoded by AK8.
- => prot_Q96MI6 in the extracellular. prot_Q96MI6_exchange, encoded by PPM1M.
- => prot_Q96MM7 in the extracellular. prot_Q96MM7_exchange, encoded by HS6ST2.
- => prot_Q96MV8 in the extracellular. prot_Q96MV8_exchange, encoded by ZDHHC15.
- => prot_Q96N66 in the extracellular. prot_Q96N66_exchange, encoded by MBOAT7.
- => prot_Q96N76 in the extracellular. prot_Q96N76_exchange, encoded by UROC1.
- => prot_Q96NR8 in the extracellular. prot_Q96NR8_exchange, encoded by RDH12.
- => prot_Q96NU7 in the extracellular. prot_Q96NU7_exchange, encoded by AMDHD1.
- => prot_Q96NX5 in the extracellular. prot_Q96NX5_exchange, encoded by CAMK1G.
- => prot_Q96P26 in the extracellular. prot_Q96P26_exchange, encoded by NT5C1B.
- => prot_Q96PC2 in the extracellular. prot_Q96PC2_exchange, encoded by IP6K3.
- => prot_Q96PD6 in the extracellular. prot_Q96PD6_exchange, encoded by MOGAT1.
- => prot_Q96PD7 in the extracellular. prot_Q96PD7_exchange, encoded by DGAT2.
- => prot_Q96PE3 in the extracellular. prot_Q96PE3_exchange, encoded by INPP4A.
- => prot_Q96PE7 in the extracellular. prot_Q96PE7_exchange, encoded by MCEE.
- => prot_Q96PN6 in the extracellular. prot_Q96PN6_exchange, encoded by ADCY10.
- => prot_Q96PN8 in the extracellular. prot_Q96PN8_exchange, encoded by TSSK3.
- => prot_Q96PY6 in the extracellular. prot_Q96PY6_exchange, encoded by NEK1.
- => prot_Q96Q04 in the extracellular. prot_Q96Q04_exchange, encoded by LMTK3.
- => prot_Q96Q11 in the extracellular. prot_Q96Q11_exchange, encoded by TRNT1.
- => prot_Q96Q15 in the extracellular. prot_Q96Q15_exchange, encoded by SMG1.
- => prot_Q96Q40 in the extracellular. prot_Q96Q40_exchange, encoded by CDK15.
- => prot_Q96QD8 in the extracellular. prot_Q96QD8_exchange, encoded by SLC38A2.
- => prot_Q96QI5 in the extracellular. prot_Q96QI5_exchange, encoded by HS3ST6.
- => prot_Q96QS6 in the extracellular. prot_Q96QS6_exchange, encoded by PSKH2.
- => prot_Q96QT4 in the extracellular. prot_Q96QT4_exchange, encoded by TRPM7.
- => prot_Q96RG2 in the extracellular. prot_Q96RG2_exchange, encoded by PASK.
- => prot_Q96RP7 in the extracellular. prot_Q96RP7_exchange, encoded by GAL3ST4.
- => prot_Q96RP9 in the extracellular. prot_Q96RP9_exchange, encoded by GFM1.
- => prot_Q96RQ3 in the extracellular. prot_Q96RQ3_exchange, encoded by MCCC1.
- => prot_Q96RQ9 in the extracellular. prot_Q96RQ9_exchange, encoded by IL4I1.
- => prot_Q96RR4 in the extracellular. prot_Q96RR4_exchange, encoded by CAMKK2.
- => prot_Q96RU7 in the extracellular. prot_Q96RU7_exchange, encoded by TRIB3.
- => prot_Q96S38 in the extracellular. prot_Q96S38_exchange, encoded by RPS6KC1.
- => prot_Q96S44 in the extracellular. prot_Q96S44_exchange, encoded by TP53RK.
- => prot_Q96S52 in the extracellular. prot_Q96S52_exchange, encoded by PIGS.
- => prot_Q96S53 in the extracellular. prot_Q96S53_exchange, encoded by TESK2.
- => prot_Q96SB4 in the extracellular. prot_Q96SB4_exchange, encoded by SRPK1.
- => prot_Q96SL4 in the extracellular. prot_Q96SL4_exchange, encoded by GPX7.
- => prot_Q96SQ9 in the extracellular. prot_Q96SQ9_exchange, encoded by CYP2S1.
- => prot_Q96SZ5 in the extracellular. prot_Q96SZ5_exchange, encoded by ADO.
- => prot_Q96T53 in the extracellular. prot_Q96T53_exchange, encoded by MBOAT4.
- => prot_Q96T66 in the extracellular. prot_Q96T66_exchange, encoded by NMNAT3.
- => prot_Q96T68 in the extracellular. prot_Q96T68_exchange, encoded by SETDB2.
- => prot_Q99259 in the extracellular. prot_Q99259_exchange, encoded by GAD1.
- => prot_Q99424 in the extracellular. prot_Q99424_exchange, encoded by ACOX2.
- => prot_Q99426 in the extracellular. prot_Q99426_exchange, encoded by TBCB.
- => prot_Q99437 in the extracellular. prot_Q99437_exchange, encoded by ATP6V0B.
- => prot_Q99447 in the extracellular. prot_Q99447_exchange, encoded by PCYT2.
- => prot_Q99487 in the extracellular. prot_Q99487_exchange, encoded by PAFAH2.
- => prot_Q99489 in the extracellular. prot_Q99489_exchange, encoded by DDO.
- => prot_Q99502 in the extracellular. prot_Q99502_exchange, encoded by EYA1.
- => prot_Q99504 in the extracellular. prot_Q99504_exchange, encoded by EYA3.
- => prot_Q99518 in the extracellular. prot_Q99518_exchange, encoded by FMO2.
- => prot_Q99519 in the extracellular. prot_Q99519_exchange, encoded by NEU1.
- => prot_Q99538 in the extracellular. prot_Q99538_exchange, encoded by LGMN.
- => prot_Q99541 in the extracellular. prot_Q99541_exchange, encoded by PLIN2.
- => prot_Q99558 in the extracellular. prot_Q99558_exchange, encoded by MAP3K14.
- => prot_Q99567 in the extracellular. prot_Q99567_exchange, encoded by NUP88.
- => prot_Q99570 in the extracellular. prot_Q99570_exchange, encoded by PIK3R4.
- => prot_Q99638 in the extracellular. prot_Q99638_exchange, encoded by RAD9A.
- => prot_Q99640 in the extracellular. prot_Q99640_exchange, encoded by PKMYT1.
- => prot_Q99643 in the extracellular. prot_Q99643_exchange, encoded by SDHC.
- => prot_Q99683 in the extracellular. prot_Q99683_exchange, encoded by MAP3K5.
- => prot_Q99685 in the extracellular. prot_Q99685_exchange, encoded by MGLL.
- => prot_Q99707 in the extracellular. prot_Q99707_exchange, encoded by MTR.
- => prot_Q99714 in the extracellular. prot_Q99714_exchange, encoded by HSD17B10.
- => prot_Q99735 in the extracellular. prot_Q99735_exchange, encoded by MGST2.
- => prot_Q99743 in the extracellular. prot_Q99743_exchange, encoded by NPAS2.
- => prot_Q99755 in the extracellular. prot_Q99755_exchange, encoded by PIP5K1A.
- => prot_Q99759 in the extracellular. prot_Q99759_exchange, encoded by MAP3K3.
- => prot_Q99766 in the extracellular. prot_Q99766_exchange, encoded by DMAC2L.
- => prot_Q99798 in the extracellular. prot_Q99798_exchange, encoded by ACO2.
- => prot_Q99807 in the extracellular. prot_Q99807_exchange, encoded by COQ7.
- => prot_Q99943 in the extracellular. prot_Q99943_exchange, encoded by AGPAT1.
- => prot_Q99952 in the extracellular. prot_Q99952_exchange, encoded by PTPN18.
- => prot_Q99956 in the extracellular. prot_Q99956_exchange, encoded by DUSP9.
- => prot_Q99986 in the extracellular. prot_Q99986_exchange, encoded by VRK1.
- => prot_Q99999 in the extracellular. prot_Q99999_exchange, encoded by GAL3ST1.
- => prot_Q9BPW9 in the extracellular. prot_Q9BPW9_exchange, encoded by DHRS9.
- => prot_Q9BPX1 in the extracellular. prot_Q9BPX1_exchange, encoded by HSD17B14.
- => prot_Q9BQ50 in the extracellular. prot_Q9BQ50_exchange, encoded by TREX2.
- => prot_Q9BQ69 in the extracellular. prot_Q9BQ69_exchange, encoded by MACROD1.
- => prot_Q9BQG0 in the extracellular. prot_Q9BQG0_exchange, encoded by MYBBP1A.
- => prot_Q9BQG2 in the extracellular. prot_Q9BQG2_exchange, encoded by NUDT12.
- => prot_Q9BQI3 in the extracellular. prot_Q9BQI3_exchange, encoded by EIF2AK1.
- => prot_Q9BQK8 in the extracellular. prot_Q9BQK8_exchange, encoded by LPIN3.
- => prot_Q9BR01 in the extracellular. prot_Q9BR01_exchange, encoded by SULT4A1.
- => prot_Q9BRB3 in the extracellular. prot_Q9BRB3_exchange, encoded by PIGQ.
- => prot_Q9BRC7 in the extracellular. prot_Q9BRC7_exchange, encoded by PLCD4.
- => prot_Q9BRR6 in the extracellular. prot_Q9BRR6_exchange, encoded by ADPGK.
- => prot_Q9BRS2 in the extracellular. prot_Q9BRS2_exchange, encoded by RIOK1.
- => prot_Q9BSD7 in the extracellular. prot_Q9BSD7_exchange, encoded by NTPCR.
- => prot_Q9BSE5 in the extracellular. prot_Q9BSE5_exchange, encoded by AGMAT.
- => prot_Q9BT22 in the extracellular. prot_Q9BT22_exchange, encoded by ALG1.
- => prot_Q9BT40 in the extracellular. prot_Q9BT40_exchange, encoded by INPP5K.
- => prot_Q9BT43 in the extracellular. prot_Q9BT43_exchange, encoded by POLR3GL.
- => prot_Q9BTE0 in the extracellular. prot_Q9BTE0_exchange, encoded by NAT9.
- => prot_Q9BTU6 in the extracellular. prot_Q9BTU6_exchange, encoded by PI4K2A.
- => prot_Q9BTY2 in the extracellular. prot_Q9BTY2_exchange, encoded by FUCA2.
- => prot_Q9BTZ2 in the extracellular. prot_Q9BTZ2_exchange, encoded by DHRS4.
- => prot_Q9BU02 in the extracellular. prot_Q9BU02_exchange, encoded by THTPA.
- => prot_Q9BUB5 in the extracellular. prot_Q9BUB5_exchange, encoded by MKNK1.
- => prot_Q9BUI4 in the extracellular. prot_Q9BUI4_exchange, encoded by POLR3C.
- => prot_Q9BUM1 in the extracellular. prot_Q9BUM1_exchange, encoded by G6PC3.
- => prot_Q9BUP3 in the extracellular. prot_Q9BUP3_exchange, encoded by HTATIP2.
- => prot_Q9BUT1 in the extracellular. prot_Q9BUT1_exchange, encoded by BDH2.
- => prot_Q9BV10 in the extracellular. prot_Q9BV10_exchange, encoded by ALG12.
- => prot_Q9BV20 in the extracellular. prot_Q9BV20_exchange, encoded by MRI1.
- => prot_Q9BV23 in the extracellular. prot_Q9BV23_exchange, encoded by ABHD6.
- => prot_Q9BV47 in the extracellular. prot_Q9BV47_exchange, encoded by DUSP26.
- => prot_Q9BV57 in the extracellular. prot_Q9BV57_exchange, encoded by ADI1.
- => prot_Q9BV79 in the extracellular. prot_Q9BV79_exchange, encoded by MECR.
- => prot_Q9BVG9 in the extracellular. prot_Q9BVG9_exchange, encoded by PTDSS2.
- => prot_Q9BVH7 in the extracellular. prot_Q9BVH7_exchange, encoded by ST6GALNAC5.
- => prot_Q9BVJ7 in the extracellular. prot_Q9BVJ7_exchange, encoded by DUSP23.
- => prot_Q9BVK2 in the extracellular. prot_Q9BVK2_exchange, encoded by ALG8.
- => prot_Q9BVL2 in the extracellular. prot_Q9BVL2_exchange, encoded by NUP58.
- => prot_Q9BVM4 in the extracellular. prot_Q9BVM4_exchange, encoded by GGACT.
- => prot_Q9BVS4 in the extracellular. prot_Q9BVS4_exchange, encoded by RIOK2.
- => prot_Q9BW27 in the extracellular. prot_Q9BW27_exchange, encoded by NUP85.
- => prot_Q9BW60 in the extracellular. prot_Q9BW60_exchange, encoded by ELOVL1.
- => prot_Q9BW72 in the extracellular. prot_Q9BW72_exchange, encoded by HIGD2A.
- => prot_Q9BW91 in the extracellular. prot_Q9BW91_exchange, encoded by NUDT9.
- => prot_Q9BW92 in the extracellular. prot_Q9BW92_exchange, encoded by TARS2.
- => prot_Q9BWD1 in the extracellular. prot_Q9BWD1_exchange, encoded by ACAT2.
- => prot_Q9BWT3 in the extracellular. prot_Q9BWT3_exchange, encoded by PAPOLG.
- => prot_Q9BWU1 in the extracellular. prot_Q9BWU1_exchange, encoded by CDK19.
- => prot_Q9BX51 in the extracellular. prot_Q9BX51_exchange, encoded by GGTLC1.
- => prot_Q9BX84 in the extracellular. prot_Q9BX84_exchange, encoded by TRPM6.
- => prot_Q9BX93 in the extracellular. prot_Q9BX93_exchange, encoded by PLA2G12B.
- => prot_Q9BX95 in the extracellular. prot_Q9BX95_exchange, encoded by SGPP1.
- => prot_Q9BXA6 in the extracellular. prot_Q9BXA6_exchange, encoded by TSSK6.
- => prot_Q9BXD5 in the extracellular. prot_Q9BXD5_exchange, encoded by NPL.
- => prot_Q9BXI3 in the extracellular. prot_Q9BXI3_exchange, encoded by NT5C1A.
- => prot_Q9BXM7 in the extracellular. prot_Q9BXM7_exchange, encoded by PINK1.
- => prot_Q9BXS1 in the extracellular. prot_Q9BXS1_exchange, encoded by IDI2.
- => prot_Q9BXU1 in the extracellular. prot_Q9BXU1_exchange, encoded by STK31.
- => prot_Q9BY32 in the extracellular. prot_Q9BY32_exchange, encoded by ITPA.
- => prot_Q9BY43 in the extracellular. prot_Q9BY43_exchange, encoded by CHMP4A.
- => prot_Q9BY49 in the extracellular. prot_Q9BY49_exchange, encoded by PECR.
- => prot_Q9BY50 in the extracellular. prot_Q9BY50_exchange, encoded by SEC11C.
- => prot_Q9BY64 in the extracellular. prot_Q9BY64_exchange, encoded by UGT2B28.
- => prot_Q9BY76 in the extracellular. prot_Q9BY76_exchange, encoded by ANGPTL4.
- => prot_Q9BY84 in the extracellular. prot_Q9BY84_exchange, encoded by DUSP16.
- => prot_Q9BYC2 in the extracellular. prot_Q9BYC2_exchange, encoded by OXCT2.
- => prot_Q9BYC5 in the extracellular. prot_Q9BYC5_exchange, encoded by FUT8.
- => prot_Q9BYF1 in the extracellular. prot_Q9BYF1_exchange, encoded by ACE2.
- => prot_Q9BYG0 in the extracellular. prot_Q9BYG0_exchange, encoded by B3GNT5.
- => prot_Q9BYJ1 in the extracellular. prot_Q9BYJ1_exchange, encoded by ALOXE3.
- => prot_Q9BYP7 in the extracellular. prot_Q9BYP7_exchange, encoded by WNK3.
- => prot_Q9BYT3 in the extracellular. prot_Q9BYT3_exchange, encoded by STK33.
- => prot_Q9BYV1 in the extracellular. prot_Q9BYV1_exchange, encoded by AGXT2.
- => prot_Q9BYV7 in the extracellular. prot_Q9BYV7_exchange, encoded by BCO2.
- => prot_Q9BYW2 in the extracellular. prot_Q9BYW2_exchange, encoded by SETD2.
- => prot_Q9BYZ2 in the extracellular. prot_Q9BYZ2_exchange, encoded by LDHAL6B.
- => prot_Q9BZ23 in the extracellular. prot_Q9BZ23_exchange, encoded by PANK2.
- => prot_Q9BZ95 in the extracellular. prot_Q9BZ95_exchange, encoded by NSD3.
- => prot_Q9BZG2 in the extracellular. prot_Q9BZG2_exchange, encoded by ACP4.
- => prot_Q9BZJ3 in the extracellular. prot_Q9BZJ3_exchange, encoded by TPSD1.
- => prot_Q9BZL6 in the extracellular. prot_Q9BZL6_exchange, encoded by PRKD2.
- => prot_Q9BZM1 in the extracellular. prot_Q9BZM1_exchange, encoded by PLA2G12A.
- => prot_Q9BZM2 in the extracellular. prot_Q9BZM2_exchange, encoded by PLA2G2F.